AGORA2 Lactobacillus paracasei subsp paracasei Lpp74: Heme synthesis
Organism: Lactobacillus paracasei subsp paracasei Lpp74
6 reactions and 1 gene.
Reactions are grouped by the subsystem they have in other AGORA2 strains.

- Fe2+ + Protoporphyrin → 2 H+ + Protoheme in the cytoplasm. Ferrochelatase, Cytosol, encoded by LPP74_RS12950.
- L-Glutamate 1-semialdehyde ⇌ 5-Amino-4-oxopentanoate in the cytoplasm. glutamate-1-semialdehyde aminotransferase (EC 5.4.3.8), no gene assigned.
- 2 5-Amino-4-oxopentanoate → 2 H2O + H+ + Porphobilinogen in the cytoplasm. Porphobilinogen Synthase (EC 4.2.1.24), no gene assigned.
- H2O + 4 Porphobilinogen → Hydroxymethylbilane + 4 Ammonium in the cytoplasm. Hydroxymethylbilane Synthase (EC 2.5.1.61, 4.3.1.8), no gene assigned.
- Hydroxymethylbilane → H2O + Uroporphyrinogen III in the cytoplasm. Uroporphyrinogen-Iii Synthase (EC 4.2.1.75), no gene assigned.
- 4 H+ + Uroporphyrinogen III → 4 CO2 + Coproporphyrinogen III in the cytoplasm. Uroporphyrinogen Decarboxylase (Uroporphyrinogen Iii) (EC 4.1.1.37), no gene assigned.